Cardiolipin Biosynthesis CL(18:1(11Z)/18:1(11Z)/20:4(5Z,8Z,11Z,14Z)/18:1(11Z)) (SMP0070465, PW071481)

Organism: Mus musculus
Category: Metabolite Pathway / Metabolic
Propagated by homology from SMP0028569

Reactions and transport:
1. NADH + Dihydroxyacetone phosphate + Hydrogen Ion => NAD + Glycerol 3-phosphate; enzyme: Glycerol-3-phosphate dehydrogenase [NAD(+)], cytoplasmic (Gpd1)
2. Glycerol 3-phosphate + cis-Vaccenoyl-CoA => Coenzyme A + LPA(18:1(11Z)/0:0); enzyme: Glycerol-3-phosphate acyltransferase 1, mitochondrial (Gpam)
3. LPA(18:1(11Z)/0:0) + cis-Vaccenoyl-CoA => Coenzyme A + PA(18:1(11Z)/18:1(11Z)); enzyme: 1-acyl-sn-glycerol-3-phosphate acyltransferase epsilon (Agpat5)
4. Transport: PA(18:1(11Z)/18:1(11Z)) [Mitochondrial Outer Membrane] => PA(18:1(11Z)/18:1(11Z)) [Mitochondrial Inner Membrane]
5. Cytidine triphosphate + PA(18:1(11Z)/18:1(11Z)) => Pyrophosphate + CDP-DG(18:1(11Z)/18:1(11Z)); enzyme: Phosphatidate cytidylyltransferase 2 (Cds2); EC 2.7.7.41
6. CDP-DG(18:1(11Z)/18:1(11Z)) + Glycerol 3-phosphate => Cytidine monophosphate + PGP(18:1(11Z)/18:1(11Z)); enzyme: CDP-diacylglycerol--glycerol-3-phosphate 3-phosphatidyltransferase, mitochondrial (Pgs1); EC 2.7.8.5
7. Water + PGP(18:1(11Z)/18:1(11Z)) => Phosphate + PG(18:1(11Z)/18:1(11Z)); enzyme: Phosphatidylglycerophosphatase and protein-tyrosine phosphatase 1 (Ptpmt1)
8. CDP-DG(20:4(5Z,8Z,11Z,14Z)/18:1(11Z)) + PG(18:1(11Z)/18:1(11Z)) => Cytidine monophosphate + CL(18:1(11Z)/18:1(11Z)/20:4(5Z,8Z,11Z,14Z)/18:1(11Z)); enzyme: Cardiolipin synthase (CMP-forming) (Crls1)

Linked pathways:
Glycolysis via Dihydroxyacetone phosphate

Proteins:
Glycerol-3-phosphate acyltransferase 1, mitochondrial (Gpam, Q61586); Phosphatidylglycerophosphatase and protein-tyrosine phosphatase 1 (Ptpmt1, Q66GT5); CDP-diacylglycerol--glycerol-3-phosphate 3-phosphatidyltransferase, mitochondrial (Pgs1, Q8BHF7); Phosphatidate cytidylyltransferase 2 (Cds2, Q99L43); 1-acyl-sn-glycerol-3-phosphate acyltransferase epsilon (Agpat5, Q9D1E8); Cardiolipin synthase (CMP-forming) (Crls1, Q80ZM8); Glycerol-3-phosphate dehydrogenase [NAD(+)], cytoplasmic (Gpd1, P13707)

Metabolites:
CDP-DG(18:1(11Z)/18:1(11Z)); CDP-DG(20:4(5Z,8Z,11Z,14Z)/18:1(11Z)); CL(18:1(11Z)/18:1(11Z)/20:4(5Z,8Z,11Z,14Z)/18:1(11Z)); Coenzyme A; Cytidine monophosphate; Cytidine triphosphate; Dihydroxyacetone phosphate; Glycerol 3-phosphate; Hydrogen Ion; LPA(18:1(11Z)/0:0); NAD; NADH; PA(18:1(11Z)/18:1(11Z)); PG(18:1(11Z)/18:1(11Z)); PGP(18:1(11Z)/18:1(11Z)); Phosphate; Pyrophosphate; Water; cis-Vaccenoyl-CoA

Summary:
Cardiolipin (CL) is an important component of the inner mitochondrial membrane where it constitutes about 20% of the total lipid composition. It is essential for the optimal function of numerous enzymes that are involved in mitochondrial energy metabolism (Wikipedia). Cardiolipin biosynthesis occurs mainly in the mitochondria, but there also exists an alternative synthesis route for CDP-diacylglycerol that takes place in the endoplasmic reticulum. This second route may supplement this pathway. All membrane-localized enzymes are coloured dark green in the image. First, dihydroxyacetone phosphate (or glycerone phosphate) from glycolysis is used by the cytosolic enzyme glycerol-3-phosphate dehydrogenase [NAD(+)] to synthesize sn-glycerol 3-phosphate. Second, the mitochondrial outer membrane enzyme glycerol-3-phosphate acyltransferase esterifies an acyl-group to the sn-1 position of sn-glycerol 3-phosphate to form 1-acyl-sn-glycerol 3-phosphate (lysophosphatidic acid or LPA). Third, the enzyme 1-acyl-sn-glycerol-3-phosphate acyltransferase converts LPA into phosphatidic acid (PA or 1,2-diacyl-sn-glycerol 3-phosphate) by esterifying an acyl-group to the sn-2 position of the glycerol backbone. PA is then transferred to the inner mitochondrial membrane to continue cardiolipin synthesis. Fourth, magnesium-dependent phosphatidate cytidylyltransferase catalyzes the conversion of PA into CDP-diacylglycerol. Fifth, CDP-diacylglycerol--glycerol-3-phosphate 3-phosphatidyltransferase synthesizes phosphatidylglycerophosphate (PGP). Sixth, phosphatidylglycerophosphatase and protein-tyrosine phosphatase dephosphorylates PGP to form phosphatidylglycerol (PG). Last, cardiolipin synthase catalyzes the synthesis of cardiolipin by transferring a phosphatidyl group from a second CDP-diacylglycerol to PG. It requires a divalent metal cation cofactor.

References:
PMID 22409430